Heme and Siroheme Biosynthesis in Francisella tularensis subsp. novicida U112
Subsystem of Francisella tularensis subsp. novicida U112 SEED model (ModelSEED/ProjectNotebooks), a genome-scale metabolic model of Francisella tularensis subsp. novicida U112. It holds 9 reactions and 8 genes.

- 2 5-Aminolevulinate → 2 H2O + H+ + Porphobilinogen in the cytosol. 5-Aminolevulinate hydro-lyase(adding 5-aminolevulinate and (EC 4.2.1.24), encoded by peg.545.
- H2O + 4 Porphobilinogen → 4 NH3 + Hydroxymethylbilane in the cytosol. Porphobilinogen ammonia-lyase (polymerizing) (EC 2.5.1.61), encoded by peg.134.
- 4 H+ + UroporphyrinogenIII ⇌ 4 CO2 + CoproporphyrinogenIII in the cytosol. Uroporphyrinogen-III carboxy-lyase (EC 4.1.1.37), encoded by peg.1633.
- O2 + 2 H+ + CoproporphyrinogenIII ⇌ 2 H2O + 2 CO2 + ProtoporphyrinogenIX in the cytosol. Coproporphyrinogen:oxygen oxidoreductase(decarboxylating) (EC 1.3.3.3), encoded by peg.943.
- 3 O2 + 2 ProtoporphyrinogenIX ⇌ 6 H2O + 2 Protoporphyrin in the cytosol. Protoporphyrinogen-IX:oxygen oxidoreductase (EC 1.3.3.4), encoded by peg.1269.
- Protoporphyrin + Fe2+ ⇌ Heme + 2 H+ in the cytosol. Protoporphyrin ferro-lyase (EC 4.99.1.1), encoded by peg.1109.
- 4 H+ + UroporphyrinogenI ⇌ 4 CO2 + CoproporphyrinogenI in the cytosol. Uroporphyrinogen I carboxy-lyase (EC 4.1.1.37), encoded by peg.1633.
- NADPH + H+ + L-Glutamyl-tRNA-Glu ⇌ NADP + L-Glutamate1-semialdehyde + tRNA-Glu in the cytosol. L-glutamate-semialdehyde: NADP+ (EC 1.2.1.70), encoded by peg.1516.
- 5-Aminolevulinate ⇌ L-Glutamate1-semialdehyde in the cytosol. (S)-4-Amino-5-oxopentanoate 4,5-aminomutase (EC 5.4.3.8), encoded by peg.798.